irreversible_cochliobolus_maize_leaf_community (niazchebuet/mazie_CH): Reactions with no subsystem (part 72 of 174)
Organism: an organism or community that the file does not name
3767 reactions and 3447 genes.

1554. (fwd) (MR00810[c]_FWD)
   Malonyl-[Acyl-Carrier Protein] + Cis-Delta5-Lignoceroyl-Acps -> Cis-Delta7-3-Oxo-Cerotoyl-Acps + CO2 + Holo-Acp-Synthases  (cytosol)
   Genes: GRMZM2G003190 or GRMZM2G012863 or GRMZM2G003190 or GRMZM2G168956 or GRMZM2G003190 or fae2 or GRMZM2G003190 or GRMZM2G111677 or GRMZM2G003190 or GRMZM5G854500 or GRMZM2G003190 or GRMZM2G151476 or GRMZM2G003190 or GRMZM2G152105 or GRMZM2G003190 or GRMZM2G104626 or GRMZM2G003190 or AC233893.1_FGP003 or GRMZM2G003190 or GRMZM2G036411 or GRMZM2G003190 or GRMZM2G060481 or GRMZM2G003190 or GRMZM2G393897 or GRMZM2G003190 or GRMZM2G108894 or GRMZM2G003190 or GRMZM2G072205 or GRMZM2G003190 or GRMZM2G135498 or GRMZM2G003190 or GRMZM2G168304 or GRMZM2G003190 or GRMZM2G160417 or GRMZM2G003190 or GRMZM2G156620 or GRMZM2G003190 or GRMZM2G477683 or GRMZM2G003190 or GRMZM2G007757 or GRMZM2G003190 or GRMZM2G569948 or GRMZM2G003190 or GRMZM5G894016 or GRMZM2G003190 or GRMZM2G003501 or GRMZM2G003190 or GRMZM2G062718 or GRMZM2G003190 or GRMZM2G409312 or GRMZM2G003190 or GRMZM2G022563 or GRMZM2G003190 or GRMZM2G124335 or GRMZM2G003190 or GRMZM2G445602 or GRMZM2G003190 or GRMZM2G164974 or GRMZM2G003190 or GRMZM2G149636 or GRMZM2G003190 or GRMZM2G003138 or GRMZM2G003190 or GRMZM2G063024 or GRMZM2G003190 or GRMZM2G380650 or GRMZM2G003190 or GRMZM2G167438 or GRMZM2G012863 or GRMZM2G168956 or GRMZM2G012863 or fae2 or GRMZM2G012863 or GRMZM2G111677 or GRMZM2G012863 or GRMZM5G854500 or GRMZM2G012863 or GRMZM2G151476 or GRMZM2G012863 or GRMZM2G152105 or GRMZM2G012863 or GRMZM2G104626 or GRMZM2G012863 or AC233893.1_FGP003 or GRMZM2G012863 or GRMZM2G036411 or GRMZM2G012863 or GRMZM2G060481 or GRMZM2G012863 or GRMZM2G393897 or GRMZM2G012863 or GRMZM2G108894 or GRMZM2G012863 or GRMZM2G072205 or GRMZM2G012863 or GRMZM2G135498 or GRMZM2G012863 or GRMZM2G168304 or GRMZM2G012863 or GRMZM2G160417 or GRMZM2G012863 or GRMZM2G156620 or GRMZM2G012863 or GRMZM2G477683 or GRMZM2G012863 or GRMZM2G007757 or GRMZM2G012863 or GRMZM2G569948 or GRMZM2G012863 or GRMZM5G894016 or GRMZM2G012863 or GRMZM2G003501 or GRMZM2G012863 or GRMZM2G062718 or GRMZM2G012863 or GRMZM2G409312 or GRMZM2G012863 or GRMZM2G022563 or GRMZM2G012863 or GRMZM2G124335 or GRMZM2G012863 or GRMZM2G445602 or GRMZM2G012863 or GRMZM2G164974 or GRMZM2G012863 or GRMZM2G149636 or GRMZM2G012863 or GRMZM2G003138 or GRMZM2G012863 or GRMZM2G063024 or GRMZM2G012863 or GRMZM2G380650 or GRMZM2G012863 or GRMZM2G167438 or GRMZM2G168956 or fae2 or GRMZM2G168956 or GRMZM2G111677 or GRMZM2G168956 or GRMZM5G854500 or GRMZM2G168956 or GRMZM2G151476 or GRMZM2G168956 or GRMZM2G152105 or GRMZM2G168956 or GRMZM2G104626 or GRMZM2G168956 or AC233893.1_FGP003 or GRMZM2G168956 or GRMZM2G036411 or GRMZM2G168956 or GRMZM2G060481 or GRMZM2G168956 or GRMZM2G393897 or GRMZM2G168956 or GRMZM2G108894 or GRMZM2G168956 or GRMZM2G072205 or GRMZM2G168956 or GRMZM2G135498 or GRMZM2G168956 or GRMZM2G168304 or GRMZM2G168956 or GRMZM2G160417 or GRMZM2G168956 or GRMZM2G156620 or GRMZM2G168956 or GRMZM2G477683 or GRMZM2G168956 or GRMZM2G007757 or GRMZM2G168956 or GRMZM2G569948 or GRMZM2G168956 or GRMZM5G894016 or GRMZM2G168956 or GRMZM2G003501 or GRMZM2G168956 or GRMZM2G062718 or GRMZM2G168956 or GRMZM2G409312 or GRMZM2G168956 or GRMZM2G022563 or GRMZM2G168956 or GRMZM2G124335 or GRMZM2G168956 or GRMZM2G445602 or GRMZM2G168956 or GRMZM2G164974 or GRMZM2G168956 or GRMZM2G149636 or GRMZM2G168956 or GRMZM2G003138 or GRMZM2G168956 or GRMZM2G063024 or GRMZM2G168956 or GRMZM2G380650 or GRMZM2G168956 or GRMZM2G167438 or fae2 or GRMZM2G111677 or fae2 or GRMZM5G854500 or fae2 or GRMZM2G151476 or fae2 or GRMZM2G152105 or fae2 or GRMZM2G104626 or fae2 or AC233893.1_FGP003 or fae2 or GRMZM2G036411 or fae2 or GRMZM2G060481 or fae2 or GRMZM2G393897 or fae2 or GRMZM2G108894 or fae2 or GRMZM2G072205 or fae2 or GRMZM2G135498 or fae2 or GRMZM2G168304 or fae2 or GRMZM2G160417 or fae2 or GRMZM2G156620 or fae2 or GRMZM2G477683 or fae2 or GRMZM2G007757 or fae2 or GRMZM2G569948 or fae2 or GRMZM5G894016 or fae2 or GRMZM2G003501 or fae2 or GRMZM2G062718 or fae2 or GRMZM2G409312 or fae2 or GRMZM2G022563 or fae2 or GRMZM2G124335 or fae2 or GRMZM2G445602 or fae2 or GRMZM2G164974 or fae2 or GRMZM2G149636 or fae2 or GRMZM2G003138 or fae2 or GRMZM2G063024 or fae2 or GRMZM2G380650 or fae2 or GRMZM2G167438 or GRMZM2G111677 or GRMZM5G854500 or GRMZM2G111677 or GRMZM2G151476 or GRMZM2G111677 or GRMZM2G152105 or GRMZM2G111677 or GRMZM2G104626 or GRMZM2G111677 or AC233893.1_FGP003 or GRMZM2G111677 or GRMZM2G036411 or GRMZM2G111677 or GRMZM2G060481 or GRMZM2G111677 or GRMZM2G393897 or GRMZM2G111677 or GRMZM2G108894 or GRMZM2G111677 or GRMZM2G072205 or GRMZM2G111677 or GRMZM2G135498 or GRMZM2G111677 or GRMZM2G168304 or GRMZM2G111677 or GRMZM2G160417 or GRMZM2G111677 or GRMZM2G156620 or GRMZM2G111677 or GRMZM2G477683 or GRMZM2G111677 or GRMZM2G007757 or GRMZM2G111677 or GRMZM2G569948 or GRMZM2G111677 or GRMZM5G894016 or GRMZM2G111677 or GRMZM2G003501 or GRMZM2G111677 or GRMZM2G062718 or GRMZM2G111677 or GRMZM2G409312 or GRMZM2G111677 or GRMZM2G022563 or GRMZM2G111677 or GRMZM2G124335 or GRMZM2G111677 or GRMZM2G445602 or GRMZM2G111677 or GRMZM2G164974 or GRMZM2G111677 or GRMZM2G149636 or GRMZM2G111677 or GRMZM2G003138 or GRMZM2G111677 or GRMZM2G063024 or GRMZM2G111677 or GRMZM2G380650 or GRMZM2G111677 or GRMZM2G167438 or GRMZM5G854500 or GRMZM2G151476 or GRMZM5G854500 or GRMZM2G152105 or GRMZM5G854500 or GRMZM2G104626 or GRMZM5G854500 or AC233893.1_FGP003 or GRMZM5G854500 or GRMZM2G036411 or GRMZM5G854500 or GRMZM2G060481 or GRMZM5G854500 or GRMZM2G393897 or GRMZM5G854500 or GRMZM2G108894 or GRMZM5G854500 or GRMZM2G072205 or GRMZM5G854500 or GRMZM2G135498 or GRMZM5G854500 or GRMZM2G168304 or GRMZM5G854500 or GRMZM2G160417 or GRMZM5G854500 or GRMZM2G156620 or GRMZM5G854500 or GRMZM2G477683 or GRMZM5G854500 or GRMZM2G007757 or GRMZM5G854500 or GRMZM2G569948 or GRMZM5G854500 or GRMZM5G894016 or GRMZM5G854500 or GRMZM2G003501 or GRMZM5G854500 or GRMZM2G062718 or GRMZM5G854500 or GRMZM2G409312 or GRMZM5G854500 or GRMZM2G022563 or GRMZM5G854500 or GRMZM2G124335 or GRMZM5G854500 or GRMZM2G445602 or GRMZM5G854500 or GRMZM2G164974 or GRMZM5G854500 or GRMZM2G149636 or GRMZM5G854500 or GRMZM2G003138 or GRMZM5G854500 or GRMZM2G063024 or GRMZM5G854500 or GRMZM2G380650 or GRMZM5G854500 or GRMZM2G167438 or GRMZM2G151476 or GRMZM2G152105 or GRMZM2G151476 or GRMZM2G104626 or GRMZM2G151476 or AC233893.1_FGP003 or GRMZM2G151476 or GRMZM2G036411 or GRMZM2G151476 or GRMZM2G060481 or GRMZM2G151476 or GRMZM2G393897 or GRMZM2G151476 or GRMZM2G108894 or GRMZM2G151476 or GRMZM2G072205 or GRMZM2G151476 or GRMZM2G135498 or GRMZM2G151476 or GRMZM2G168304 or GRMZM2G151476 or GRMZM2G160417 or GRMZM2G151476 or GRMZM2G156620 or GRMZM2G151476 or GRMZM2G477683 or GRMZM2G151476 or GRMZM2G007757 or GRMZM2G151476 or GRMZM2G569948 or GRMZM2G151476 or GRMZM5G894016 or GRMZM2G151476 or GRMZM2G003501 or GRMZM2G151476 or GRMZM2G062718 or GRMZM2G151476 or GRMZM2G409312 or GRMZM2G151476 or GRMZM2G022563 or GRMZM2G151476 or GRMZM2G124335 or GRMZM2G151476 or GRMZM2G445602 or GRMZM2G151476 or GRMZM2G164974 or GRMZM2G151476 or GRMZM2G149636 or GRMZM2G151476 or GRMZM2G003138 or GRMZM2G151476 or GRMZM2G063024 or GRMZM2G151476 or GRMZM2G380650 or GRMZM2G151476 or GRMZM2G167438 or GRMZM2G152105 or GRMZM2G104626 or GRMZM2G152105 or AC233893.1_FGP003 or GRMZM2G152105 or GRMZM2G036411 or GRMZM2G152105 or GRMZM2G060481 or GRMZM2G152105 or GRMZM2G393897 or GRMZM2G152105 or GRMZM2G108894 or GRMZM2G152105 or GRMZM2G072205 or GRMZM2G152105 or GRMZM2G135498 or GRMZM2G152105 or GRMZM2G168304 or GRMZM2G152105 or GRMZM2G160417 or GRMZM2G152105 or GRMZM2G156620 or GRMZM2G152105 or GRMZM2G477683 or GRMZM2G152105 or GRMZM2G007757 or GRMZM2G152105 or GRMZM2G569948 or GRMZM2G152105 or GRMZM5G894016 or GRMZM2G152105 or GRMZM2G003501 or GRMZM2G152105 or GRMZM2G062718 or GRMZM2G152105 or GRMZM2G409312 or GRMZM2G152105 or GRMZM2G022563 or GRMZM2G152105 or GRMZM2G124335 or GRMZM2G152105 or GRMZM2G445602 or GRMZM2G152105 or GRMZM2G164974 or GRMZM2G152105 or GRMZM2G149636 or GRMZM2G152105 or GRMZM2G003138 or GRMZM2G152105 or GRMZM2G063024 or GRMZM2G152105 or GRMZM2G380650 or GRMZM2G152105 or GRMZM2G167438 or GRMZM2G104626 or AC233893.1_FGP003 or GRMZM2G104626 or GRMZM2G036411 or GRMZM2G104626 or GRMZM2G060481 or GRMZM2G104626 or GRMZM2G393897 or GRMZM2G104626 or GRMZM2G108894 or GRMZM2G104626 or GRMZM2G072205 or GRMZM2G104626 or GRMZM2G135498 or GRMZM2G104626 or GRMZM2G168304 or GRMZM2G104626 or GRMZM2G160417 or GRMZM2G104626 or GRMZM2G156620 or GRMZM2G104626 or GRMZM2G477683 or GRMZM2G104626 or GRMZM2G007757 or GRMZM2G104626 or GRMZM2G569948 or GRMZM2G104626 or GRMZM5G894016 or GRMZM2G104626 or GRMZM2G003501 or GRMZM2G104626 or GRMZM2G062718 or GRMZM2G104626 or GRMZM2G409312 or GRMZM2G104626 or GRMZM2G022563 or GRMZM2G104626 or GRMZM2G124335 or GRMZM2G104626 or GRMZM2G445602 or GRMZM2G104626 or GRMZM2G164974 or GRMZM2G104626 or GRMZM2G149636 or GRMZM2G104626 or GRMZM2G003138 or GRMZM2G104626 or GRMZM2G063024 or GRMZM2G104626 or GRMZM2G380650 or GRMZM2G104626 or GRMZM2G167438 or AC233893.1_FGP003 or GRMZM2G036411 or AC233893.1_FGP003 or GRMZM2G060481 or AC233893.1_FGP003 or GRMZM2G393897 or AC233893.1_FGP003 or GRMZM2G108894 or AC233893.1_FGP003 or GRMZM2G072205 or AC233893.1_FGP003 or GRMZM2G135498 or AC233893.1_FGP003 or GRMZM2G168304 or AC233893.1_FGP003 or GRMZM2G160417 or AC233893.1_FGP003 or GRMZM2G156620 or AC233893.1_FGP003 or GRMZM2G477683 or AC233893.1_FGP003 or GRMZM2G007757 or AC233893.1_FGP003 or GRMZM2G569948 or AC233893.1_FGP003 or GRMZM5G894016 or AC233893.1_FGP003 or GRMZM2G003501 or AC233893.1_FGP003 or GRMZM2G062718 or AC233893.1_FGP003 or GRMZM2G409312 or AC233893.1_FGP003 or GRMZM2G022563 or AC233893.1_FGP003 or GRMZM2G124335 or AC233893.1_FGP003 or GRMZM2G445602 or AC233893.1_FGP003 or GRMZM2G164974 or AC233893.1_FGP003 or GRMZM2G149636 or AC233893.1_FGP003 or GRMZM2G003138 or AC233893.1_FGP003 or GRMZM2G063024 or AC233893.1_FGP003 or GRMZM2G380650 or AC233893.1_FGP003 or GRMZM2G167438 or GRMZM2G036411 or GRMZM2G060481 or GRMZM2G036411 or GRMZM2G393897 or GRMZM2G036411 or GRMZM2G108894 or GRMZM2G036411 or GRMZM2G072205 or GRMZM2G036411 or GRMZM2G135498 or GRMZM2G036411 or GRMZM2G168304 or GRMZM2G036411 or GRMZM2G160417 or GRMZM2G036411 or GRMZM2G156620 or GRMZM2G036411 or GRMZM2G477683 or GRMZM2G036411 or GRMZM2G007757 or GRMZM2G036411 or GRMZM2G569948 or GRMZM2G036411 or GRMZM5G894016 or GRMZM2G036411 or GRMZM2G003501 or GRMZM2G036411 or GRMZM2G062718 or GRMZM2G036411 or GRMZM2G409312 or GRMZM2G036411 or GRMZM2G022563 or GRMZM2G036411 or GRMZM2G124335 or GRMZM2G036411 or GRMZM2G445602 or GRMZM2G036411 or GRMZM2G164974 or GRMZM2G036411 or GRMZM2G149636 or GRMZM2G036411 or GRMZM2G003138 or GRMZM2G036411 or GRMZM2G063024 or GRMZM2G036411 or GRMZM2G380650 or GRMZM2G036411 or GRMZM2G167438 or GRMZM2G060481 or GRMZM2G393897 or GRMZM2G060481 or GRMZM2G108894 or GRMZM2G060481 or GRMZM2G072205 or GRMZM2G060481 or GRMZM2G135498 or GRMZM2G060481 or GRMZM2G168304 or GRMZM2G060481 or GRMZM2G160417 or GRMZM2G060481 or GRMZM2G156620 or GRMZM2G060481 or GRMZM2G477683 or GRMZM2G060481 or GRMZM2G007757 or GRMZM2G060481 or GRMZM2G569948 or GRMZM2G060481 or GRMZM5G894016 or GRMZM2G060481 or GRMZM2G003501 or GRMZM2G060481 or GRMZM2G062718 or GRMZM2G060481 or GRMZM2G409312 or GRMZM2G060481 or GRMZM2G022563 or GRMZM2G060481 or GRMZM2G124335 or GRMZM2G060481 or GRMZM2G445602 or GRMZM2G060481 or GRMZM2G164974 or GRMZM2G060481 or GRMZM2G149636 or GRMZM2G060481 or GRMZM2G003138 or GRMZM2G060481 or GRMZM2G063024 or GRMZM2G060481 or GRMZM2G380650 or GRMZM2G060481 or GRMZM2G167438 or GRMZM2G393897 or GRMZM2G108894 or GRMZM2G393897 or GRMZM2G072205 or GRMZM2G393897 or GRMZM2G135498 or GRMZM2G393897 or GRMZM2G168304 or GRMZM2G393897 or GRMZM2G160417 or GRMZM2G393897 or GRMZM2G156620 or GRMZM2G393897 or GRMZM2G477683 or GRMZM2G393897 or GRMZM2G007757 or GRMZM2G393897 or GRMZM2G569948 or GRMZM2G393897 or GRMZM5G894016 or GRMZM2G393897 or GRMZM2G003501 or GRMZM2G393897 or GRMZM2G062718 or GRMZM2G393897 or GRMZM2G409312 or GRMZM2G393897 or GRMZM2G022563 or GRMZM2G393897 or GRMZM2G124335 or GRMZM2G393897 or GRMZM2G445602 or GRMZM2G393897 or GRMZM2G164974 or GRMZM2G393897 or GRMZM2G149636 or GRMZM2G393897 or GRMZM2G003138 or GRMZM2G393897 or GRMZM2G063024 or GRMZM2G393897 or GRMZM2G380650 or GRMZM2G393897 or GRMZM2G167438 or GRMZM2G108894 or GRMZM2G072205 or GRMZM2G108894 or GRMZM2G135498 or GRMZM2G108894 or GRMZM2G168304 or GRMZM2G108894 or GRMZM2G160417 or GRMZM2G108894 or GRMZM2G156620 or GRMZM2G108894 or GRMZM2G477683 or GRMZM2G108894 or GRMZM2G007757 or GRMZM2G108894 or GRMZM2G569948 or GRMZM2G108894 or GRMZM5G894016 or GRMZM2G108894 or GRMZM2G003501 or GRMZM2G108894 or GRMZM2G062718 or GRMZM2G108894 or GRMZM2G409312 or GRMZM2G108894 or GRMZM2G022563 or GRMZM2G108894 or GRMZM2G124335 or GRMZM2G108894 or GRMZM2G445602 or GRMZM2G108894 or GRMZM2G164974 or GRMZM2G108894 or GRMZM2G149636 or GRMZM2G108894 or GRMZM2G003138 or GRMZM2G108894 or GRMZM2G063024 or GRMZM2G108894 or GRMZM2G380650 or GRMZM2G108894 or GRMZM2G167438 or GRMZM2G072205 or GRMZM2G135498 or GRMZM2G072205 or GRMZM2G168304 or GRMZM2G072205 or GRMZM2G160417 or GRMZM2G072205 or GRMZM2G156620 or GRMZM2G072205 or GRMZM2G477683 or GRMZM2G072205 or GRMZM2G007757 or GRMZM2G072205 or GRMZM2G569948 or GRMZM2G072205 or GRMZM5G894016 or GRMZM2G072205 or GRMZM2G003501 or GRMZM2G072205 or GRMZM2G062718 or GRMZM2G072205 or GRMZM2G409312 or GRMZM2G072205 or GRMZM2G022563 or GRMZM2G072205 or GRMZM2G124335 or GRMZM2G072205 or GRMZM2G445602 or GRMZM2G072205 or GRMZM2G164974 or GRMZM2G072205 or GRMZM2G149636 or GRMZM2G072205 or GRMZM2G003138 or GRMZM2G072205 or GRMZM2G063024 or GRMZM2G072205 or GRMZM2G380650 or GRMZM2G072205 or GRMZM2G167438 or GRMZM2G135498 or GRMZM2G168304 or GRMZM2G135498 or GRMZM2G160417 or GRMZM2G135498 or GRMZM2G156620 or GRMZM2G135498 or GRMZM2G477683 or GRMZM2G135498 or GRMZM2G007757 or GRMZM2G135498 or GRMZM2G569948 or GRMZM2G135498 or GRMZM5G894016 or GRMZM2G135498 or GRMZM2G003501 or GRMZM2G135498 or GRMZM2G062718 or GRMZM2G135498 or GRMZM2G409312 or GRMZM2G135498 or GRMZM2G022563 or GRMZM2G135498 or GRMZM2G124335 or GRMZM2G135498 or GRMZM2G445602 or GRMZM2G135498 or GRMZM2G164974 or GRMZM2G135498 or GRMZM2G149636 or GRMZM2G135498 or GRMZM2G003138 or GRMZM2G135498 or GRMZM2G063024 or GRMZM2G135498 or GRMZM2G380650 or GRMZM2G135498 or GRMZM2G167438 or GRMZM2G168304 or GRMZM2G160417 or GRMZM2G168304 or GRMZM2G156620 or GRMZM2G168304 or GRMZM2G477683 or GRMZM2G168304 or GRMZM2G007757 or GRMZM2G168304 or GRMZM2G569948 or GRMZM2G168304 or GRMZM5G894016 or GRMZM2G168304 or GRMZM2G003501 or GRMZM2G168304 or GRMZM2G062718 or GRMZM2G168304 or GRMZM2G409312 or GRMZM2G168304 or GRMZM2G022563 or GRMZM2G168304 or GRMZM2G124335 or GRMZM2G168304 or GRMZM2G445602 or GRMZM2G168304 or GRMZM2G164974 or GRMZM2G168304 or GRMZM2G149636 or GRMZM2G168304 or GRMZM2G003138 or GRMZM2G168304 or GRMZM2G063024 or GRMZM2G168304 or GRMZM2G380650 or GRMZM2G168304 or GRMZM2G167438 or GRMZM2G160417 or GRMZM2G156620 or GRMZM2G160417 or GRMZM2G477683 or GRMZM2G160417 or GRMZM2G007757 or GRMZM2G160417 or GRMZM2G569948 or GRMZM2G160417 or GRMZM5G894016 or GRMZM2G160417 or GRMZM2G003501 or GRMZM2G160417 or GRMZM2G062718 or GRMZM2G160417 or GRMZM2G409312 or GRMZM2G160417 or GRMZM2G022563 or GRMZM2G160417 or GRMZM2G124335 or GRMZM2G160417 or GRMZM2G445602 or GRMZM2G160417 or GRMZM2G164974 or GRMZM2G160417 or GRMZM2G149636 or GRMZM2G160417 or GRMZM2G003138 or GRMZM2G160417 or GRMZM2G063024 or GRMZM2G160417 or GRMZM2G380650 or GRMZM2G160417 or GRMZM2G167438 or GRMZM2G156620 or GRMZM2G477683 or GRMZM2G156620 or GRMZM2G007757 or GRMZM2G156620 or GRMZM2G569948 or GRMZM2G156620 or GRMZM5G894016 or GRMZM2G156620 or GRMZM2G003501 or GRMZM2G156620 or GRMZM2G062718 or GRMZM2G156620 or GRMZM2G409312 or GRMZM2G156620 or GRMZM2G022563 or GRMZM2G156620 or GRMZM2G124335 or GRMZM2G156620 or GRMZM2G445602 or GRMZM2G156620 or GRMZM2G164974 or GRMZM2G156620 or GRMZM2G149636 or GRMZM2G156620 or GRMZM2G003138 or GRMZM2G156620 or GRMZM2G063024 or GRMZM2G156620 or GRMZM2G380650 or GRMZM2G156620 or GRMZM2G167438 or GRMZM2G477683 or GRMZM2G007757 or GRMZM2G477683 or GRMZM2G569948 or GRMZM2G477683 or GRMZM5G894016 or GRMZM2G477683 or GRMZM2G003501 or GRMZM2G477683 or GRMZM2G062718 or GRMZM2G477683 or GRMZM2G409312 or GRMZM2G477683 or GRMZM2G022563 or GRMZM2G477683 or GRMZM2G124335 or GRMZM2G477683 or GRMZM2G445602 or GRMZM2G477683 or GRMZM2G164974 or GRMZM2G477683 or GRMZM2G149636 or GRMZM2G477683 or GRMZM2G003138 or GRMZM2G477683 or GRMZM2G063024 or GRMZM2G477683 or GRMZM2G380650 or GRMZM2G477683 or GRMZM2G167438 or GRMZM2G007757 or GRMZM2G569948 or GRMZM2G007757 or GRMZM5G894016 or GRMZM2G007757 or GRMZM2G003501 or GRMZM2G007757 or GRMZM2G062718 or GRMZM2G007757 or GRMZM2G409312 or GRMZM2G007757 or GRMZM2G022563 or GRMZM2G007757 or GRMZM2G124335 or GRMZM2G007757 or GRMZM2G445602 or GRMZM2G007757 or GRMZM2G164974 or GRMZM2G007757 or GRMZM2G149636 or GRMZM2G007757 or GRMZM2G003138 or GRMZM2G007757 or GRMZM2G063024 or GRMZM2G007757 or GRMZM2G380650 or GRMZM2G007757 or GRMZM2G167438 or GRMZM2G569948 or GRMZM5G894016 or GRMZM2G569948 or GRMZM2G003501 or GRMZM2G569948 or GRMZM2G062718 or GRMZM2G569948 or GRMZM2G409312 or GRMZM2G569948 or GRMZM2G022563 or GRMZM2G569948 or GRMZM2G124335 or GRMZM2G569948 or GRMZM2G445602 or GRMZM2G569948 or GRMZM2G164974 or GRMZM2G569948 or GRMZM2G149636 or GRMZM2G569948 or GRMZM2G003138 or GRMZM2G569948 or GRMZM2G063024 or GRMZM2G569948 or GRMZM2G380650 or GRMZM2G569948 or GRMZM2G167438 or GRMZM5G894016 or GRMZM2G003501 or GRMZM5G894016 or GRMZM2G062718 or GRMZM5G894016 or GRMZM2G409312 or GRMZM5G894016 or GRMZM2G022563 or GRMZM5G894016 or GRMZM2G124335 or GRMZM5G894016 or GRMZM2G445602 or GRMZM5G894016 or GRMZM2G164974 or GRMZM5G894016 or GRMZM2G149636 or GRMZM5G894016 or GRMZM2G003138 or GRMZM5G894016 or GRMZM2G063024 or GRMZM5G894016 or GRMZM2G380650 or GRMZM5G894016 or GRMZM2G167438 or GRMZM2G003501 or GRMZM2G062718 or GRMZM2G003501 or GRMZM2G409312 or GRMZM2G003501 or GRMZM2G022563 or GRMZM2G003501 or GRMZM2G124335 or GRMZM2G003501 or GRMZM2G445602 or GRMZM2G003501 or GRMZM2G164974 or GRMZM2G003501 or GRMZM2G149636 or GRMZM2G003501 or GRMZM2G003138 or GRMZM2G003501 or GRMZM2G063024 or GRMZM2G003501 or GRMZM2G380650 or GRMZM2G003501 or GRMZM2G167438 or GRMZM2G062718 or GRMZM2G409312 or GRMZM2G062718 or GRMZM2G022563 or GRMZM2G062718 or GRMZM2G124335 or GRMZM2G062718 or GRMZM2G445602 or GRMZM2G062718 or GRMZM2G164974 or GRMZM2G062718 or GRMZM2G149636 or GRMZM2G062718 or GRMZM2G003138 or GRMZM2G062718 or GRMZM2G063024 or GRMZM2G062718 or GRMZM2G380650 or GRMZM2G062718 or GRMZM2G167438 or GRMZM2G409312 or GRMZM2G022563 or GRMZM2G409312 or GRMZM2G124335 or GRMZM2G409312 or GRMZM2G445602 or GRMZM2G409312 or GRMZM2G164974 or GRMZM2G409312 or GRMZM2G149636 or GRMZM2G409312 or GRMZM2G003138 or GRMZM2G409312 or GRMZM2G063024 or GRMZM2G409312 or GRMZM2G380650 or GRMZM2G409312 or GRMZM2G167438 or GRMZM2G022563 or GRMZM2G124335 or GRMZM2G022563 or GRMZM2G445602 or GRMZM2G022563 or GRMZM2G164974 or GRMZM2G022563 or GRMZM2G149636 or GRMZM2G022563 or GRMZM2G003138 or GRMZM2G022563 or GRMZM2G063024 or GRMZM2G022563 or GRMZM2G380650 or GRMZM2G022563 or GRMZM2G167438 or GRMZM2G124335 or GRMZM2G445602 or GRMZM2G124335 or GRMZM2G164974 or GRMZM2G124335 or GRMZM2G149636 or GRMZM2G124335 or GRMZM2G003138 or GRMZM2G124335 or GRMZM2G063024 or GRMZM2G124335 or GRMZM2G380650 or GRMZM2G124335 or GRMZM2G167438 or GRMZM2G445602 or GRMZM2G164974 or GRMZM2G445602 or GRMZM2G149636 or GRMZM2G445602 or GRMZM2G003138 or GRMZM2G445602 or GRMZM2G063024 or GRMZM2G445602 or GRMZM2G380650 or GRMZM2G445602 or GRMZM2G167438 or GRMZM2G164974 or GRMZM2G149636 or GRMZM2G164974 or GRMZM2G003138 or GRMZM2G164974 or GRMZM2G063024 or GRMZM2G164974 or GRMZM2G380650 or GRMZM2G164974 or GRMZM2G167438 or GRMZM2G149636 or GRMZM2G003138 or GRMZM2G149636 or GRMZM2G063024 or GRMZM2G149636 or GRMZM2G380650 or GRMZM2G149636 or GRMZM2G167438 or GRMZM2G003138 or GRMZM2G063024 or GRMZM2G003138 or GRMZM2G380650 or GRMZM2G003138 or GRMZM2G167438 or GRMZM2G063024 or GRMZM2G380650 or GRMZM2G063024 or GRMZM2G167438 or GRMZM2G380650 or GRMZM2G167438